One subsystem of AGORA2 Streptococcus pneumoniae GA14688, a genome-scale metabolic model of Streptococcus pneumoniae GA14688, version 2.01: 22 reactions and 11 genes.

- (R)-2,3-Dihydroxy-3-methylbutanoate => 3-methyl-2-oxobutanoate + H2O in the cytosol. dihydroxy-acid dehydratase (2,3-dihydroxy-3-methylbutanoate) (EC 4.2.1.9), encoded by 760777.3.2080.peg.
- 3-Carboxy-3-hydroxy-4-methylpentanoate + CoA + H+ <=> 3-methyl-2-oxobutanoate + Acetyl-CoA + H2O in the cytosol. 3-methyl-2-oxobutanoate synthase (EC 2.3.3.13, 4.1.3.12), encoded by 760777.3.1214.peg.
- 2-Oxoglutarate + L-valine <=> 3-methyl-2-oxobutanoate + L-glutamate in the cytosol. Valine Transaminase (EC 2.6.1.42, 2.6.1.6), encoded by 760777.3.830_18.peg.
- 2-Oxoglutarate + L-isoleucine <=> 3-methyl-2-oxopentanoate + L-glutamate in the cytosol. Isoleucine Transaminase (EC 2.6.1.42), encoded by 760777.3.830_18.peg.
- 3-methyl-2-oxopentanoate + CoA + NAD+ => 2-methylbutanoyl-CoA(4-) + CO2 + NADH in the cytosol. 2-oxoisovalerate dehydrogenase (acylating; 3-methyl-2-oxopentanoate) (EC 1.2.1.25), no gene assigned.
- 2-Oxoglutarate + L-leucine <=> 4-methyl-2-oxopentanoate + L-glutamate in the cytosol. Leucine Transaminase (EC 2.6.1.42, 2.6.1.6, 2.6.1.67), encoded by 760777.3.830_18.peg.
- 4-methyl-2-oxopentanoate + CoA + NAD+ <=> CO2 + Isovaleryl-CoA + NADH in the cytosol. 2-oxoisovalerate dehydrogenase (acylating; 4-methyl-2-oxopentaoate) (EC 1.2.1.25), no gene assigned.
- D-erythro-3-Methylmalate + NAD+ => 2-Oxobutanoate + CO2 + NADH in the cytosol. (2R,3S)-3-methylmalate:NAD+ oxidoreductase, encoded by 760777.3.1213.peg.
- 2-Oxobutanoate + Hydroxy ethyl Thiamin diphosphate <=> (S)-2-Aceto-2-hydroxybutanoate + Thiamine diphosphate in the cytosol. (S)-2-Aceto-2-hydroxybutanoate pyruvate-lyase (carboxylating) (EC 2.2.1.6), encoded by 760777.3.435_6.peg or 760777.3.436_7.peg.
- (S)-2-Aceto-2-hydroxybutanoate <=> (R)-3-Hydroxy-3-methyl-2-oxopentanoate in the cytosol. (S)-2-Aceto-2-hydroxybutanoate isomerase (EC 1.1.1.86, 5.4.99.3), encoded by CN70_RS05455.
- (R)-2,3-Dihydroxy-3-methylpentanoate + NADP+ <=> (R)-3-Hydroxy-3-methyl-2-oxopentanoate + H+ + NADPH in the cytosol. (R)-2,3-Dihydroxy-3-methylpentanoate:NADP+ oxidoreductase (EC 1.1.1.86), encoded by CN70_RS05455.
- (S)-2-Aceto-2-hydroxybutanoate + H+ + NADPH <=> (R)-2,3-Dihydroxy-3-methylpentanoate + NADP+ in the cytosol. ketol-acid reductoisomerase (2-Acetolactate) (EC 1.1.1.86), encoded by 760777.3.437.peg.
- (R)-2,3-Dihydroxy-3-methylpentanoate => 3-methyl-2-oxopentanoate + H2O in the cytosol. Dihydroxy-acid dehydratase (2,3-dihydroxy-3-methylpentanoate) (EC 4.2.1.9), encoded by 760777.3.2080.peg.
- H+ + Pyruvate + Thiamine diphosphate => CO2 + Hydroxy ethyl Thiamin diphosphate in the cytosol. pyruvatethiamin diphosphate acetaldehydetransferase (EC 2.2.1.6), encoded by CN70_RS05450 and CN70_RS05445.
- (S)-2-Acetolactate + Thiamine diphosphate <=> Hydroxy ethyl Thiamin diphosphate + Pyruvate in the cytosol. 2-Acetolactate pyruvate-lyase (carboxylating) (EC 2.2.1.6), encoded by 760777.3.435_6.peg or 760777.3.436_7.peg.
- 3-Carboxy-2-hydroxy-4-methylpentanoate + NAD+ <=> 3-Carboxy-4-methyl-2-oxopentanoate + H+ + NADH in the cytosol. 3-isopropylmalate dehydrogenase (EC 1.1.1.85), encoded by 760777.3.1213.peg.
- 3-Carboxy-4-methyl-2-oxopentanoate + H+ => 4-methyl-2-oxopentanoate + CO2 in the cytosol. 2-Oxo-4-methyl-3-carboxypentanoate decarboxylation (EC 1.1.1.85), no gene assigned.
- 3-Carboxy-2-hydroxy-4-methylpentanoate <=> 2-Isopropylmaleate + H2O in the cytosol. 3-isopropylmalate dehydratase (EC 4.2.1.33), encoded by 760777.3.1211_16.peg.
- 2-Isopropylmaleate + H2O <=> 3-Carboxy-3-hydroxy-4-methylpentanoate in the cytosol. 2-isopropylmalate hydratase (EC 4.2.1.33), encoded by 760777.3.1211_16.peg.
- (R)-2,3-Dihydroxy-3-methylbutanoate + NADP+ <=> (S)-2-Acetolactate + H+ + NADPH in the cytosol. ketol-acid reductoisomerase (2,3-dihydroxy-3-methylbutanoate) (EC 1.1.1.86), encoded by 760777.3.437.peg.
- (S)-2-Acetolactate <=> 2-Oxo-3-hydroxyisovalerate in the cytosol. (S)-2-Acetolactate isomerase (EC 5.4.99.3, 1.1.1.86), encoded by 760777.3.437.peg.
- (R)-2,3-Dihydroxy-3-methylbutanoate + NADP+ <=> 2-Oxo-3-hydroxyisovalerate + H+ + NADPH in the cytosol. ketol-acid reductoisomerase (2,3-dihydroxy-3-methylbutanoate) (EC 1.1.1.86), encoded by 760777.3.437.peg.

Genes: CN70_RS05455, 760777.3.1214.peg, 760777.3.435_6.peg, 760777.3.436_7.peg, CN70_RS05450, CN70_RS05445, 760777.3.437.peg, 760777.3.2080.peg, 760777.3.830_18.peg, 760777.3.1213.peg, 760777.3.1211_16.peg

Subsystem: Valine, leucine, and isoleucine metabolism